One subsystem of Bacteroides finegoldii DSM 17565 (cgj-tang/MAMBO_MCMC_run), a genome-scale metabolic model of Bacteroides finegoldii DSM 17565: 3 reactions and 2 genes.
The model file names no subsystems; reactions are grouped by the subsystem or pathway that their identifiers have in BiGG, VMH, KEGG or MetaCyc, so a group may be only a fragment of its pathway.

1. Myo-inositol-1-phosphate isomerase, EC 5.5.1.4
   1D-myo-inositol 1-phosphate(2-) <-> D-Glucose 6-phosphate  (cytosol)
   Genes: 0000000.0.peg.465

2. myo-inositol 3-phosphatase, EC 3.1.3.25
   H2O + 1D-myo-inositol 3-phosphate(2-) -> myo-inositol + phosphate  (cytosol)
   Genes: 0000000.0.peg.152

3. myo-inositol 4-phosphatase, EC 3.1.3.25
   H2O + 1D-myo-inositol 4-phosphate(2-) -> myo-inositol + phosphate  (cytosol)
   Genes: 0000000.0.peg.152

Subsystem: Inositol phosphate metabolism